One subsystem of AGORA2 Eisenbergiella nov ERR2221109, a genome-scale metabolic model of Eisenbergiella nov ERR2221109, version 2.01: 12 reactions and 21 genes.

- 2 ATP + L-glutamine + Water + Bicarbonate => 2 ADP + Carbamoyl phosphate + L-glutamate + 2 proton + hydrogenphosphate in the cytosol. Carbamoyl-Phosphate Synthase (Glutamine-Hydrolysing) (EC 6.3.5.5), encoded by (ERR2221109.contigs.RAST.CDS.6404 or ERR2221109.contigs.RAST.CDS.449) and ERR2221109.contigs.RAST.CDS.450.
- L-aspartate + Carbamoyl phosphate => N-Carbamoyl-L-aspartate + proton + hydrogenphosphate in the cytosol. aspartate carbamoyltransferase (EC 2.1.3.2), encoded by (ERR2221109.contigs.RAST.CDS.2382 or ERR2221109.contigs.RAST.CDS.7) or ERR2221109.contigs.RAST.CDS.2381.
- (S)-dihydroorotate + Water <=> N-Carbamoyl-L-aspartate + proton in the cytosol. Dihydroorotase (EC 3.5.2.3), encoded by ERR2221109.contigs.RAST.CDS.1724.
- ATP + L-glutamine + Water + UTP => ADP + CTP + L-glutamate + 2 proton + hydrogenphosphate in the cytosol. CTP Synthase (Glutamine) (EC 6.3.4.2), encoded by ERR2221109.contigs.RAST.CDS.1853.
- (S)-dihydroorotate + Ubiquinone-8 => Orotate + Ubiquinol-8 in the cytosol. dihydoorotic acid dehydrogenase (quinone8) (EC 1.3.5.2), encoded by ERR2221109.contigs.RAST.CDS.1722 and ERR2221109.contigs.RAST.CDS.1723.
- Orotate + 5-Phospho-alpha-D-ribose 1-diphosphate => Orotidine 5-phosphate + Diphosphate in the cytosol. Orotidine-5-phosphate pyrophosphate phosphoribosyltransferase (EC 2.4.2.10), encoded by ERR2221109.contigs.RAST.CDS.262.
- proton + Orotidine 5-phosphate => Carbon dioxide + UMP in the cytosol. Orotidine-5-Phosphate Decarboxylase (EC 4.1.1.23), encoded by ERR2221109.contigs.RAST.CDS.261.
- (S)-dihydroorotate + Menaquinone 8 => Menaquinol 8 + Orotate in the cytosol. dihydroorotic acid (menaquinone-8) (EC 1.3.5.2), encoded by ERR2221109.contigs.RAST.CDS.1723 and ERR2221109.contigs.RAST.CDS.1722.
- ATP + Uridine => ADP + proton + UMP in the cytosol. Uridine Kinase (ATP:Uridine) (EC 2.7.1.213, 2.7.1.48), encoded by ERR2221109.contigs.RAST.CDS.5873.
- GTP + Uridine => GDP + proton + UMP in the cytosol. uridine kinase (GTP:Uridine) (EC 2.7.1.48), encoded by ERR2221109.contigs.RAST.CDS.5873.
- ITP(3-) + Uridine => proton + IDP(3-) + UMP in the cytosol. uridine kinase (ITP:Uridine) (EC 2.7.1.48), encoded by ERR2221109.contigs.RAST.CDS.5873.
- alpha-D-Ribose 5-phosphate + uracil <=> Water + Pseudouridine 5-phosphate in the cytosol. yUMP synthetase (EC 4.2.1.70), encoded by (ERR2221109.contigs.RAST.CDS.6587 and (ERR2221109.contigs.RAST.CDS.3673 or ERR2221109.contigs.RAST.CDS.1472)) or (ERR2221109.contigs.RAST.CDS.601 and unknown genes and ERR2221109.contigs.RAST.CDS.1036 and (ERR2221109.contigs.RAST.CDS.4316 or ERR2221109.contigs.RAST.CDS.5632 or ERR2221109.contigs.RAST.CDS.6522)).

Subsystem: Pyrimidine synthesis